One subsystem of AGORA2 Salmonella enterica subsp enterica serovar Newport str CVM 22425, a genome-scale metabolic model of Salmonella enterica subsp enterica serovar Newport str CVM 22425, version 2.01: 16 reactions and 23 genes.

1. 5-Hydroxy-L-Tryptophan Decarboxy-Lyase, EC 4.1.1.28
   5-hydroxy-L-tryptophan + H+ → CO2 + Serotonin  (cytosol)
   Genes: SEEN425_RS21185 or WP_001005548.1
   MetaNetX MNXR95078

2. 5-Hydroxykynurenamine Decarboxy-Lyase, EC 4.1.1.28
   5-hydroxykynurenine + H+ → 5-Hydroxykynurenamine + CO2  (cytosol)
   Genes: SEEN425_RS21185 or WP_001005548.1
   MetaNetX MNXR279

3. Acetyl Coenzyme A C-Acetyltransferase, EC 2.3.1.9
   2 Acetyl-CoA ⇌ Acetoacetyl-CoA + CoA  (cytosol)
   Genes: (SEEN425_RS12120 or SEEN425_RS20290) or (SEEN425_RS15290 or SEEN425_RS20290 or SEEN425_RS12120)
   Rhea 21039; KEGG R00238; MetaNetX MNXR95194

4. anthranilate synthase, EC 4.1.3.27
   chorismate + L-glutamine → anthranilate + L-glutamate + H+ + Pyruvate  (cytosol)
   Genes: 796730.3.2712_2_5.peg or 796730.3.2713_1.peg
   MetaNetX MNXR32743

5. anthranilate phosphoribosyltransferase, EC 2.4.2.18
   anthranilate + 5-Phospho-alpha-D-ribose 1-diphosphate → Diphosphate + N-(5-Phospho-D-ribosyl)anthranilate  (cytosol)
   Genes: 796730.3.2712_2_5.peg
   MetaNetX MNXR68365

6. phosphoribosylanthranilate isomerase, EC 5.3.1.24
   N-(5-Phospho-D-ribosyl)anthranilate ⇌ 1-(2-Carboxyphenylamino)-1-deoxy-D-ribulose 5-phosphate  (cytosol)
   Genes: 796730.3.2711_9_6.peg
   MetaNetX MNXR4422

7. indole-3-glycerol-phosphate synthase, EC 4.1.1.48
   1-(2-Carboxyphenylamino)-1-deoxy-D-ribulose 5-phosphate + H+ → C-(3-Indolyl)-glycerol 3-phosphate + CO2 + H2O  (cytosol)
   Genes: 796730.3.2711_9_6.peg
   MetaNetX MNXR3091

8. tryptophan synthase (indoleglycerol phosphate), EC 4.2.1.20
   C-(3-Indolyl)-glycerol 3-phosphate + L-serine → Glyceraldehyde 3-phosphate + H2O + L-tryptophan  (cytosol)
   Genes: 796730.3.2709_10.peg or 796730.3.2710_11.peg
   MetaNetX MNXR7565

9. (1S,2R)-1-C-(indol-3-yl)glycerol 3-phosphate, EC 4.2.1.20
   C-(3-Indolyl)-glycerol 3-phosphate ⇌ Glyceraldehyde 3-phosphate + Indole  (cytosol)
   Genes: (SEEN425_RS08520 and SEEN425_RS08525) or SEEN425_RS25740
   MetaNetX MNXR9546

10. tryptophan synthase (indole), EC 4.2.1.122, 4.2.1.20
   Indole + L-serine → H2O + L-tryptophan  (cytosol)
   Genes: (SEEN425_RS08520 and SEEN425_RS08525) or SEEN425_RS25740

11. L-Tryptophan Decarboxy-Lyase, EC 4.1.1.28
   H+ + L-tryptophan → CO2 + Tryptamine  (cytosol)
   Genes: WP_001005548.1 or SEEN425_RS21185
   Rhea 30342; KEGG R00685; MetaNetX MNXR101250

12. anthranilate synthase 2, EC 4.1.3.27
   chorismate + Ammonium → anthranilate + H2O + H+ + Pyruvate  (cytosol)
   Genes: (SEEN425_RS08505 and SEEN425_RS08510) or (WP_000052223.1 or SEEN425_RS25720)
   MetaNetX MNXR81688

13. 5-(2-Formylethyl)-4,6-dihydroxypicolinate: NADP+ Oxidoreductase
   5-(beta-Formylethyl)-4,6-dihydroxypicolinate + H2O + NADP+ ⇌ 5-(beta-Carboxyethyl)-4,6-dihydroxypicolinate + 2 H+ + NADPH  (cytosol)
   Genes: WP_000799940.1 or WP_001289141.1 or SEEN425_RS18020

14. 5-(2-Formylethyl)-4,6-dihydroxypicolinate: NAD+ Oxidoreductase
   5-(beta-Formylethyl)-4,6-dihydroxypicolinate + H2O + NAD+ ⇌ 5-(beta-Carboxyethyl)-4,6-dihydroxypicolinate + 2 H+ + NADH  (cytosol)
   Genes: SEEN425_RS18020 or WP_000799940.1 or WP_001289141.1

15. Catalase, EC 1.11.1.6
   2 3-hydroxyanthranilate + 4 O2 → Cinnavalininate + 2 Hydrogen peroxide + 4 H+ + 2 superoxide  (cytosol)
   Genes: SEEN425_RS21125 or SEEN425_RS06345
   KEGG R02670

16. Picolinic Acid Decarboxylase, EC 4.1.1.45
   cis,cis-2-amino-3-(3-oxoprop-1-enyl)but-2-enedioate + H+ → 2-aminomuconate 6-semialdehyde(1-) + CO2  (cytosol)
   Genes: WP_001265689.1
   Rhea 16560; KEGG R04323; MetaNetX MNXR102410

Genes: SEEN425_RS21185, WP_001005548.1, SEEN425_RS12120, SEEN425_RS20290, SEEN425_RS15290, 796730.3.2712_2_5.peg, 796730.3.2713_1.peg, SEEN425_RS08505, SEEN425_RS08510, WP_000052223.1, SEEN425_RS25720, WP_000799940.1, WP_001289141.1, SEEN425_RS18020, SEEN425_RS21125, SEEN425_RS06345, 796730.3.2711_9_6.peg, WP_001265689.1, 796730.3.2709_10.peg, 796730.3.2710_11.peg, SEEN425_RS08520, SEEN425_RS08525, SEEN425_RS25740

Subsystem: Tryptophan metabolism